No description (dengxiao01/model_contorl): Anaplerotic Reactions
Organism: Pseudomonas aeruginosa PAO1
3 reactions and 3 genes.
The model file names no subsystems; reactions are grouped by the subsystem or pathway that their identifiers have in BiGG, VMH, KEGG or MetaCyc, so a group may be only a fragment of its pathway.

1. mnxr101446, EC 1.1.1.38, 1.1.1.39, 1.1.1.40
   NADH + CO2 + pyruvate ⇌ (S)-malate + NAD(+)  (generic compartment 1)
   Genes: maeA;PA3471
   Rhea 12653, 12654; KEGG R00214; MetaNetX MNXR101446

2. mnxr188337, EC 2.3.3.9, 4.1.3.2
   acetyl-CoA + glyoxylate + H2O ⇌ (S)-malate + H(+) + CoA  (generic compartment 1)
   Genes: glcB;PA0482
   Rhea 18181, 18182; KEGG R00472; MetaNetX MNXR188337

3. mnxr103099, EC 4.1.1.49
   CO2 + ADP + phosphoenolpyruvate ⇌ ATP + oxaloacetate  (generic compartment 1)
   Genes: pckA;PA5192
   Rhea 18617, 18618; KEGG R00341; MetaNetX MNXR103099